Nucleotide interconversion in Enterococcus faecalis 5952
Subsystem of AGORA2 Enterococcus faecalis 5952, a genome-scale metabolic model of Enterococcus faecalis 5952, version 2.01. It holds 70 reactions and 37 genes.

reaction | equation | compartment | EC | gene rule | PMID
2,3-Cyclic UMP 3-nucleotidohydrolase | 2,3-cyclic UMP(1-) + Water -> 3-UMP(2-) + proton | cytosol | 3.1.4.16 | UMY_RS07745 or UMY_RS04285 | -
2,3-Cyclic CMP 3-nucleotidohydrolase | 2,3-Cyclic CMP + Water -> 3-cmp + proton | cytosol | 3.1.4.16 | UMY_RS04285 or UMY_RS07745 | -
2,3-Cyclic AMP 3-nucleotidohydrolase | 2,3-Cyclic AMP + Water -> 3-AMP(2-) + proton | cytosol | 3.1.4.16 | UMY_RS04285 or UMY_RS07745 | -
2,3-Cyclic GMP 3-nucleotidohydrolase | 2,3-Cyclic GMP + Water -> 3-GMP + proton | cytosol | 3.1.4.16 | UMY_RS07745 or UMY_RS04285 | -
Adenylate Kinase | AMP + ATP <-> 2 ADP | cytosol | 2.7.4.3 | 1158670.3.216_17.peg or 1158670.3.422_17.peg | -
adenylate kinase (Inorganic triphosphate) | AMP + triphosphate(5-) <-> ADP + Diphosphate | cytosol | 2.7.4.3 | UMY_RS10710 or UMY_RS04825 | -
Adentylate Kinase (GTP) | AMP + GTP <-> ADP + GDP | cytosol | 2.7.4.10, 2.7.4.4 | 1158670.3.216_17.peg or 1158670.3.422_17.peg | -
Adenylate Cyclase | ATP -> 3,5-cyclic AMP(1-) + Diphosphate | cytosol | 4.6.1.1 | UMY_RS06610 or UMY_RS06610 | -
ADPribose Diphosphatase | ADPribose + Water -> AMP + 2 proton + alpha-D-Ribose 5-phosphate | cytosol | 3.6.1.13 | UMY_RS06730 | -
3, 5-Bisphosphate Nucleotidase | Water + adenosine 3,5-bismonophosphate(4-) -> AMP + hydrogenphosphate | cytosol | 3.1.3.7, 3.1.3.97 | - | -
ATPcytidine 5-Phosphotransferase | ATP + Cytidine -> ADP + CMP + proton | cytosol | 2.7.1.213, 2.7.1.48 | UMY_RS12305 | -
cytidine kinase (GTP) | Cytidine + GTP -> CMP + GDP + proton | cytosol | 2.7.1.213, 2.7.1.48 | UMY_RS12305 | -
Cytidylate Kinase (CMP) | ATP + CMP <-> ADP + CDP | cytosol | 2.7.4.14, 2.7.4.25 | UMY_RS15910 | -
adenylate kinase (CTP) | AMP + CTP <-> ADP + CDP | cytosol | - | 1158670.3.216_17.peg or 1158670.3.422_17.peg | -
Nucleoside-Diphosphate Kinase (ATP:CDP) | ATP + CDP <-> ADP + CTP | cytosol | 2.7.4.6 | UMY_RS13610 | -
ribonucleoside-triphosphate reductase (CTP) | CTP + Reduced thioredoxin -> dCTP + Water + Oxidized thioredoxin | cytosol | 1.17.4.2 | UMY_RS06995 | -
adenylate kinase (dCTP) | AMP + dCTP <-> ADP + dCDP | cytosol | - | 1158670.3.216_17.peg or 1158670.3.422_17.peg | -
Cytidylate Kinase (dCMP) | ATP + dCMP <-> ADP + dCDP | cytosol | 2.7.4.13, 2.7.4.14, 2.7.4.25 | UMY_RS15910 | -
Nucleoside-Diphosphate Kinase (ATP:dCDP) | ATP + dCDP <-> ADP + dCTP | cytosol | 2.7.4.6 | UMY_RS13610 | -
Ribonucleoside-Diphosphate Reductase (CDP) | CDP + Reduced thioredoxin -> dCDP + Water + Oxidized thioredoxin | cytosol | 1.17.4.1 | UMY_RS10600 and (UMY_RS15605 or UMY_RS10610) and UMY_RS10605 | -
Deoxyuridine Kinase (ATP:Deoxyuridine) | ATP + Deoxyuridine -> ADP + dUMP + proton | cytosol | 2.7.1.145, 2.7.1.21 | UMY_RS06075 | -
Thymidylate Synthase | dUMP + 5,10-Methylenetetrahydrofolate -> 7,8-Dihydrofolate + dTMP | cytosol | 2.1.1.45 | 1158670.3.1479_20.peg | -
DTMP Kinase | ATP + dTMP -> ADP + dTDP | cytosol | 2.7.4.12, 2.7.4.13, 2.7.4.9 | UMY_RS07045 | -
adenylate kinase (dTTP) | AMP + dTTP <-> ADP + dTDP | cytosol | - | 1158670.3.216_17.peg or 1158670.3.422_17.peg | -
Nucleoside-Diphosphate Kinase (ATP:dTDP) | ATP + dTDP <-> ADP + dTTP | cytosol | 2.7.4.6 | UMY_RS13610 | -
Deoxyuridine Phosphorylase | Deoxyuridine + hydrogenphosphate <-> 2-Deoxy-D-ribose 1-phosphate + uracil | cytosol | 2.4.2.1, 2.4.2.2, 2.4.2.3, 2.4.2.4 | (UMY_RS04635 or UMY_RS04640) or UMY_RS04585 | -
Inosine hydrolase | Water + Inosine -> Hypoxanthine + D-ribose | cytosol | 3.2.2.8 | UMY_RS17590 | -
hypoxanthine dehydrogenase | Water + Hypoxanthine + Nicotinamide adenine dinucleotide -> proton + Nicotinamide adenine dinucleotide - reduced + Xanthine | cytosol | 1.17.1.4 | UMY_RS06145 or UMY_RS06145 | -
Purine-Nucleoside Phosphorylase (Xanthosine) | hydrogenphosphate + xanthosine <-> alpha-D-Ribose 1-phosphate + Xanthine | cytosol | 2.4.2.-, 2.4.2.1 | UMY_RS04640 or UMY_RS04635 | -
Purine-Nucleoside Phosphorylase (Adenosine) | Adenosine + hydrogenphosphate <-> Adenine + alpha-D-Ribose 1-phosphate | cytosol | 2.4.2.1 | UMY_RS04635 or UMY_RS04640 | -
adenine deaminase | Adenine + Water + proton -> Hypoxanthine + Ammonium | cytosol | 3.5.4.2 | UMY_RS14590 | -
Nucleoside-Diphosphate Kinase (ATP:GDP) | ATP + GDP <-> ADP + GTP | cytosol | 2.7.4.6 | UMY_RS13610 | -
Nucleoside-Diphosphate Kinase (ATP:UDP) | ATP + UDP <-> ADP + UTP | cytosol | 2.7.4.6 | 1158670.3.1012_16.peg | -
CTP Synthase (NH3) | ATP + Ammonium + UTP -> ADP + CTP + 2 proton + hydrogenphosphate | cytosol | 6.3.4.2 | UMY_RS14245 | -
UTPcytidine 5-phosphotransferase | Cytidine + UTP -> CMP + proton + UDP | cytosol | 2.7.1.48 | UMY_RS12305 | -
ribonucleoside-triphosphate reductase (UTP) | Reduced thioredoxin + UTP -> dUTP + Water + Oxidized thioredoxin | cytosol | 1.17.4.2 | UMY_RS06995 | -
adenylate kinase (dUTP) | AMP + dUTP <-> ADP + dUDP | cytosol | - | 1158670.3.216_17.peg or 1158670.3.422_17.peg | -
Nucleoside-Diphosphate Kinase (ATP:dUDP) | ATP + dUDP <-> ADP + dUTP | cytosol | 2.7.4.6 | UMY_RS13610 | -
Uridine triphosphate:AMP phosphotransferase | AMP + UTP <-> ADP + UDP | cytosol | 2.7.4.10 | 1158670.3.216_17.peg or 1158670.3.422_17.peg | -
5-Nucleotidase (AMP) | AMP + Water -> Adenosine + hydrogenphosphate | cytosol | 3.1.3.5 | UMY_RS04285 | -
Ribonucleoside-Diphosphate Reductase (ADP) | ADP + Reduced thioredoxin -> dADP + Water + Oxidized thioredoxin | cytosol | 1.17.4.1 | UMY_RS10605 and (UMY_RS10610 or UMY_RS15605) and UMY_RS10600 | -
adenylate kinase (dATP) | AMP + dATP <-> ADP + dADP | cytosol | - | 1158670.3.216_17.peg or 1158670.3.422_17.peg | -
guanylate kinase (GMPdATP) | dATP + GMP <-> dADP + GDP | cytosol | 2.7.4.8 | UMY_RS06265 or UMY_RS08720 | -
Nucleoside-Diphosphate Kinase (ATP:dADP) | ATP + dADP <-> ADP + dATP | cytosol | 2.7.4.6 | UMY_RS13610 | -
ATP:AMP Phosphotransferase Ec:2.7.4.11 | ATP + dAMP(2-) <-> ADP + dADP | cytosol | 2.7.4.11 | UMY_RS10710 or UMY_RS04825 | -
Ribonucleoside-Diphosphate Reductase (GDP) | GDP + Reduced thioredoxin -> dGDP + Water + Oxidized thioredoxin | cytosol | 1.17.4.1 | UMY_RS10600 and UMY_RS10605 and (UMY_RS15605 or UMY_RS10610) | -
adenylate kinase (dGTP) | AMP + dGTP <-> ADP + dGDP | cytosol | - | 1158670.3.216_17.peg or 1158670.3.422_17.peg | -
Deoxyguanylate Kinase (dGMP:ATP) | ATP + dGMP <-> ADP + dGDP | cytosol | 2.7.4.12, 2.7.4.13, 2.7.4.8 | UMY_RS06265 or UMY_RS08720 | -
Nucleoside-Diphosphate Kinase (ATP:dGDP) | ATP + dGDP <-> ADP + dGTP | cytosol | 2.7.4.6 | UMY_RS13610 | -
Ribonucleoside-Diphosphate Reductase (UDP) | Reduced thioredoxin + UDP -> dUDP + Water + Oxidized thioredoxin | cytosol | 1.17.4.1 | UMY_RS10605 and (UMY_RS10610 or UMY_RS15605) and UMY_RS10600 | -
ribonucleoside-triphosphate reductase (ATP) | ATP + Reduced thioredoxin -> dATP + Water + Oxidized thioredoxin | cytosol | 1.17.4.2 | UMY_RS06995 | -
ribonucleoside-triphosphate reductase (GTP) | GTP + Reduced thioredoxin -> dGTP + Water + Oxidized thioredoxin | cytosol | 1.17.4.2 | UMY_RS06995 | -
Thymidine Kinase (ATP:Thymidine) | ATP + Thymidine -> ADP + dTMP + proton | cytosol | 2.7.1.145, 2.7.1.21 | UMY_RS06075 | -
uridylate kinase (UMP) | ATP + UMP -> ADP + UDP | cytosol | 2.7.4.22 | 1158670.3.2123_15.peg | -
Adenylosuccinate Synthase | L-aspartate + GTP + IMP -> N6-(1,2-Dicarboxyethyl)-AMP + GDP + 2 proton + hydrogenphosphate | cytosol | 6.3.4.4 | 1158670.3.65.peg | -
ITPcytidine 5-phosphotransferase | Cytidine + ITP(3-) -> CMP + proton + IDP(3-) | cytosol | 2.7.4.14 | UMY_RS15910 | -
Nucleoside-Diphosphate Kinase (ATP:IDP) | ATP + IDP(3-) <-> ADP + ITP(3-) | cytosol | 2.7.4.6 | UMY_RS13610 | -
Deoxyadenosine Deaminase | 2-deoxyadenosine + Water + proton -> Deoxyinosine + Ammonium | cytosol | 3.5.4.4 | UMY_RS04575 | -
Deoxyadenosine Kinase | ATP + 2-deoxyadenosine -> ADP + dAMP(2-) + proton | cytosol | 2.7.1.145, 2.7.1.74, 2.7.1.76 | UMY_RS11955 and UMY_RS11955 | -
5-Nucleotidase (dAMP) | dAMP(2-) + Water -> 2-deoxyadenosine + hydrogenphosphate | cytosol | 3.1.3.5, 3.1.3.89 | UMY_RS04285 | -
Guanylate Kinase (GMP:ATP) | ATP + GMP <-> ADP + GDP | cytosol | 2.7.4.8 | UMY_RS06265 or UMY_RS08720 | -
GMP Reductase | GMP + 2 proton + Nicotinamide adenine dinucleotide phosphate - reduced -> IMP + Nicotinamide adenine dinucleotide phosphate + Ammonium | cytosol | 1.7.1.7 | 1158670.3.2153.peg | -
IMP Dehydrogenase | Water + IMP + Nicotinamide adenine dinucleotide -> proton + Nicotinamide adenine dinucleotide - reduced + Xanthosine 5-phosphate | cytosol | 1.1.1.205 | 1158670.3.161_19.peg or 1158670.3.1801_19.peg | -
GMP Synthase | ATP + L-glutamine + Water + Xanthosine 5-phosphate -> AMP + L-glutamate + GMP + 2 proton + Diphosphate | cytosol | 6.3.5.2 | 1158670.3.4_17.peg | -
5-Nucleotidase (GMP) | GMP + Water -> Guanosine + hydrogenphosphate | cytosol | 3.1.3.5 | UMY_RS04285 | -
Guanosine ribohydrolase | Guanosine + Water -> Guanine + D-ribose | cytosol | 3.2.2.1 | UMY_RS17590 | -
5-Nucleotidase (XMP) | Water + Xanthosine 5-phosphate -> hydrogenphosphate + xanthosine | cytosol | 3.1.3.5 | UMY_RS04285 | -
Xanthosine hydrolase | Water + xanthosine -> D-ribose + Xanthine | cytosol | 3.2.2.8 | UMY_RS17590 | -
5-Nucleotidase (dGMP) | dGMP + Water -> Deoxyguanosine + hydrogenphosphate | cytosol | 3.1.3.5, 3.1.3.89 | UMY_RS04285 | -
ATP:Deoxyguanosine 5-Phosphotransferase | ATP + Deoxyguanosine -> ADP + dGMP + proton | cytosol | 2.7.1.113 | UMY_RS11955 and UMY_RS11955 | -